AGORA2 Staphylococcus aureus O46: Biotin metabolism
Organism: Staphylococcus aureus O46
5 reactions and 6 genes.

1. 8-amino-7-oxononanoate synthase, EC 2.3.1.47
   L-alanine + H+ + Pimeloyl-CoA <=> 8-Amino-7-oxononanoate + CO2 + CoA  (cytosol)
   MetaNetX MNXR733

2. adenosylmethionine-8-amino-7-oxononanoate transaminase, EC 2.6.1.62
   8-Amino-7-oxononanoate + S-Adenosyl-L-methionine <=> S-Adenosyl-4-methylthio-2-oxobutanoate + 7,8-Diaminononanoate  (cytosol)
   Genes: 948563.3.1323.peg
   MetaNetX MNXR700

3. dethiobiotin synthase, EC 6.3.3.3
   ATP + CO2 + 7,8-Diaminononanoate => ADP + Dethiobiotin + 3 H+ + phosphate  (cytosol)
   Genes: 948563.3.1322.peg
   MetaNetX MNXR1455

4. Biotin synthase, EC 2.8.1.6
   S-Adenosyl-L-methionine + Dethiobiotin + Sulfur => Biotin + 5-Deoxyadenosine + H+ + L-methionine  (cytosol)
   Genes: 948563.3.1324.peg
   MetaNetX MNXR81823

5. biotin-carboxyl-carrier-protein:carbon-dioxide ligase (ADP-forming)
   Holocarboxylase (biotin covalent bound to Lys residue of apoC) + ATP + Bicarbonate => ADP + Carboxybiotin-carboxyl-carrier protein + H+ + phosphate  (cytosol)
   Genes: SAO46_RS07855 and SAO46_RS07860 and unknown gene and SAO46_RS07500